One subsystem of Methanothermobacter_A_sp_ (MetabioinfomicsLab/Sanguineti_2025_code), a genome-scale metabolic model of an organism or community that the file does not name: 6 reactions and 6 genes.

1. 5,10-Methylenetetrahydromethanopterin:coenzyme-F420 oxidoreductase, EC 1.5.99.9, 1.5.98.1
   H+ + Coenzyme F420 + 5,10-Methylenetetrahydromethanopterin ⇌ Reduced coenzyme F420 + 5,10-Methenyltetrahydromethanopterin  (cytosol)
   Genes: mca_mca_bin_63425_contig_5220_972_1793
   KEGG R04456; MetaNetX MNXR108899

2. 2-(Methylthio)ethanesulfonate:N-(7-thioheptanoyl)-3-O-phosphothreonine S-(2-sulfoethyl)thiotransferase, EC 2.8.4.1
   Methyl CoM + HTP → H+ + Methane + CoM-S-S-CoB  (cytosol)
   Genes: mca_mca_bin_63425_contig_77918_4554_3796 or mca_mca_bin_63425_contig_78620_1018_1773
   KEGG R04541; MetaNetX MNXR108956 Closed in the default model.

3. Formylmethanofuran:5,6,7,8-tetrahydromethanopterin 5-formyltransferase, EC 2.3.1.101
   H+ + Formylmethanofuran + H4MPT ⇌ Methanofuran + 5-Formyl-H4MPT  (cytosol)
   Genes: mca_mca_bin_63425_contig_118827_1212_2102
   KEGG R03390; MetaNetX MNXR108138

4. Formylmethanofuran:(acceptor) oxidoreductase, EC 1.2.7.12
   CO2 + H+ + Methanofuran + 2 Reducedferredoxin → H2O + Formylmethanofuran + 2 Oxidizedferredoxin  (cytosol)
   Genes: mca_mca_bin_63425_contig_146307_1305_1 and mca_mca_bin_63425_contig_28993_6950_5994

5. rxn07849, EC 1.2.99.5
   H2O + Formylmethanofuran + 2 Oxidizedferredoxin → CO2 + H+ + Methanofuran + 2 Reducedferredoxin  (cytosol)
   Genes: mca_mca_bin_63425_contig_146307_1305_1 and mca_mca_bin_63425_contig_28993_6950_5994
   KEGG R08060; MetaNetX MNXR111641

6. Formylmethanofuran:(NAD) oxidoreductase, EC 1.2.99.5
   H2O + NAD + Formylmethanofuran → CO2 + NADH + Methanofuran  (cytosol)
   Genes: mca_mca_bin_63425_contig_146307_1305_1 and mca_mca_bin_63425_contig_28993_6950_5994

Genes: mca_mca_bin_63425_contig_118827_1212_2102, mca_mca_bin_63425_contig_5220_972_1793, mca_mca_bin_63425_contig_77918_4554_3796, mca_mca_bin_63425_contig_78620_1018_1773, mca_mca_bin_63425_contig_146307_1305_1, mca_mca_bin_63425_contig_28993_6950_5994

Subsystem: seed.pwy118